One subsystem of filtered-Reactions.tbl (DriesClose/Validation-PaRMMoSaHN), a genome-scale metabolic model of an organism or community that the file does not name: 3 reactions and 1 gene.

reaction | equation | compartment | EC | gene rule | PMID
rxn04674 | S-Adenosyl-L-methionine + Demethylphylloquinone -> H+ + S-Adenosyl-homocysteine + Vitamin K1 | cytosol | 2.1.1.163 | EABAIN_09005 | -
S-adenosylmethione:2-demthylmenaquinole methyltransferase (menaquinone 8) | S-Adenosyl-L-methionine + 2-Demethylmenaquinol 8 -> H+ + S-Adenosyl-homocysteine + Menaquinol 8 | cytosol | 2.1.1.163 | EABAIN_09005 | -
RXN-9220 | S-Adenosyl-L-methionine + 2-[(2E,6E,10E,14E,18E)-3,7,11,15,19,23-hexamethyltetracosa-2,6,10,14,18,22-hexaen-1-yl]naphthalene-1,4-diol -> H+ + S-Adenosyl-homocysteine + Menaquinol6 | cytosol | 2.1.1.163 | EABAIN_09005 | -

Subsystem: menaquinol-10 biosynthesis